KBase model GCF_000941055.1: Butanoate metabolism
Organism: Siansivirga zeaxanthinifaciens CC-SAMT-1
3 reactions and 3 genes.
The model file names no subsystems; reactions are grouped by the subsystem or pathway that their identifiers have in BiGG, VMH, KEGG or MetaCyc, so a group may be only a fragment of its pathway.

reaction | equation | compartment | EC | gene rule | PMID
rxn01685_c0: Acetoin:NAD+ oxidoreductase | NAD + ACTN <-> NADH + H+ + DTYL | cytosol | 1.1.1.-, 1.1.1.304, 1.1.1.5 | AW14_RS12140 | -
rxn02527_c0: rxn02527 | NADH + H+ + Butanal <-> NAD + n-Butanol | cytosol | 1.1.1.- | AW14_RS11490 | -
rxn00988_c0: Acetoacetate:CoA ligase (AMP-forming) | ATP + CoA + Acetoacetate -> PPi + AMP + H+ + Acetoacetyl-CoA | cytosol | 6.2.1.16 | AW14_RS07100 | -

Genes: AW14_RS12140, AW14_RS11490, AW14_RS07100